1196163.3 (emmamglass/PATHGENN): Glutathione metabolism
Organism: Listeria monocytogenes serotype 1/2b str. 10-0810
6 reactions and 6 genes.
The model file names no subsystems; reactions are grouped by the subsystem or pathway that their identifiers have in BiGG, VMH, KEGG or MetaCyc, so a group may be only a fragment of its pathway.
Identifiers like lmc:Lm4b_01577 are KEGG genes, often of other species, which seem to stand in for this genome's matching genes.

1. Isocitrate Dehydrogenase (Nadp+), EC 1.1.1.42
   NADP + Isocitrate -> NADPH + CO2 + 2-Oxoglutarate  (cytosol)
   Genes: lmc:Lm4b_01577

2. Cytosol Aminopeptidase, EC 3.4.11.1, 3.4.11.2, 3.4.11.23
   R-S-Cysteinylglycine + H2O <-> R-S-Alanine + Glycine  (cytosol)
   Genes: bacc:BRDCF_p1384

3. L-cysteinylglycine dipeptidase, EC 3.4.11.1, 3.4.11.2, 3.4.11.23
   Cys-Gly + H2O <-> Glycine + L-Cysteine  (cytosol)
   Genes: bacc:BRDCF_p1384

4. Gamma-Glutamylcysteine Synthetase, EC 6.3.2.2
   ATP + L-Glutamate + L-Cysteine -> gamma-Glutamylcysteine + ADP + Phosphate + H+  (cytosol)
   Genes: lmf:LMOf2365_2760

5. Glutathione Reductase (Nadph), EC 1.6.4.2, 1.8.1.7
   Oxidized glutathione + NADPH + H+ <-> NADP + 2 GSH  (cytosol)
   Genes: lmf:LMOf2365_0928 or lmc:Lm4b_01443

6. GLUTATHIONE PEROXIDASE 6, EC 1.11.1.9
   H2O2 + 2 GSH -> 2 H2O + Oxidized glutathione  (cytosol)
   Genes: lmf:LMOf2365_1004